Biotin metabolism in Eubacterium ventriosum
Subsystem of 39496.16 (emmamglass/ProbioticsAndWomensHealth), a genome-scale metabolic model of Eubacterium ventriosum. It holds 3 reactions and 3 genes.
The model file names no subsystems; reactions are grouped by the subsystem or pathway that their identifiers have in BiGG, VMH, KEGG or MetaCyc, so a group may be only a fragment of its pathway.
The model names genes by KEGG entries, such as wci:WS105_0555. These are probably homologs, not this organism's own genes.

1. Biotin:CoA ligase (AMP-forming), EC 6.2.1.11, 6.3.4.10, 6.3.4.11
   BIOT + ATP → Biotinyl-5-AMP + PPi  (cytosol)
   Genes: wci:WS105_0555 or pod:PODO_15520

2. Biotinyl-5'-AMP:apo-[carboxylase] ligase (AMP-forming), EC 6.3.4.10, 6.3.4.11, 6.3.4.15
   Apo-[carboxylase] + Biotinyl-5-AMP ⇌ Holo-[carboxylase] + AMP + 2 H+  (cytosol)
   Genes: wci:WS105_0555 or pod:PODO_15520

3. Pimelyl-[Acyl-Carrier Protein] Methyl Ester Hydrolase, EC 3.1.1.85
   O-[S-(6-methoxycarbonylhexanoyl)pantetheine-4'-phosphoryl]-L-serine(1-) residue + H2O ⇌ 7-Hydroxy-7-oxoheptanoyl-[acyl-carrier protein] + Methanol  (cytosol)
   Genes: fad:CDH04_04940

Genes: wci:WS105_0555, pod:PODO_15520, fad:CDH04_04940